Inositol phosphate metabolism in an organism or community that the file does not name
Subsystem of SRR9220598.asm1 (Gibbons-Lab/2021_microbiome_course_data), a genome-scale metabolic model of an organism or community that the file does not name. It holds 3 reactions and 3 genes.
The model file names no subsystems; reactions are grouped by the subsystem or pathway that their identifiers have in BiGG, VMH, KEGG or MetaCyc, so a group may be only a fragment of its pathway.

reaction | equation | compartment | EC | gene rule | PMID
Myo Inositol 1 phosphate synthase | D-Glucose 6-phosphate => 1D-myo-Inositol 1-phosphate | cytosol | 5.5.1.4 | k141_161_24 | -
1D-myo-inositol-3-phosphate lyase (isomerizing) | D-Glucose 6-phosphate <=> 1D-myo-Inositol 3-phosphate | cytosol | 5.5.1.4 | - | -
1D-myo-Inositol 3-phosphate phosphohydrolase | H2O + 1D-myo-Inositol 3-phosphate => Myo-Inositol + Phosphate | cytosol | 3.1.3.25 | k141_106_127 or k141_124_10 | -

Genes: k141_161_24, k141_106_127, k141_124_10